Oxidative phosphorylation - Chlamydia muridarum Nigg3 clone G28.38.1
KEGG pathway cmg00190
Organism: Chlamydia muridarum Nigg3 clone G28.38.1 (Prokaryotes > Bacteria > Chlamydiota > Chlamydia)
The steps and any description are KEGG's general ones. This genome's genes are matched to them by orthology.
Class: Metabolism > Energy metabolism

Reactions:
  Succinate + Quinone => Fumarate + Hydroquinone. Quinone + Succinate <=> Hydroquinone + Fumarate (R02164, EC 1.3.5.1). Catalysed by succinate dehydrogenase flavoprotein subunit: NC81_04465; succinate dehydrogenase iron-sulfur subunit: sdhB (NC81_04460); succinate dehydrogenase cytochrome b subunit: NC81_04470.

Other genes on the map:
  NC81_01420: cytochrome D ubiquinol oxidase subunit I [K00425; EC 7.1.1.7]
  NC81_01425: cytochrome C oxidase assembly protein [K00426; EC 7.1.1.7]
  NC81_02940: ATP synthase subunit A [K02117; EC 7.1.2.2, 7.2.2.1]
  NC81_02935: ATP synthase subunit beta [K02118]
  NC81_02930: ATP synthase subunit D [K02120]
  NC81_02950: ATP synthase subunit E [K02121]
  NC81_02925: ATP synthase subunit I [K02123]
  NC81_02920: ATP synthase subunit K [K02124]
  NC81_00805: inorganic pyrophosphatase [K01507; EC 3.6.1.1]
